One subsystem of Serinicoccus-marinus (paromita98/RECONSTRUCTION-OF-GENOME-SCALE-METABOLIC-MODEL), a genome-scale metabolic model of Serinicoccus marinus: 4 reactions.

1. CDP-choline:1,2-diacyl-sn-glycerol cholinephosphotransferase, EC 2.7.8.2, 2.7.8.16
   CDPcholine + 1,2-Diacyl-sn-glycerol -> H+ + CMP + Lecithin  (cytosol)

2. CDP-choline:1-alkyl-2-acetylglycerol cholinephosphotransferase, EC 2.7.8.2, 2.7.8.16
   CDPcholine + 1-Alkyl-2-acetyl-sn-glycerol <-> H+ + CMP + 2-Acetyl-1-alkyl-sn-glycero-3-phosphocholine  (cytosol)

3. CMP-N-trimethyl-2-aminoethylphosphonate:1,2-diacylglycerol cholinephosphotransferase, EC 2.7.8.2, 2.7.8.16
   CMP-2-trimethylaminoethylphosphonate + 1,2-Diacyl-sn-glycerol <-> H+ + CMP + Diacylglyceryl-2-trimethylaminoethylphosphonate  (cytosol)

4. rxn07266, EC 2.7.8.2, 2.7.8.16
   CDPcholine + 1-Alkyl-2-acylglycerol <-> H+ + CMP + 1-Radyl-2-acyl-sn-glycero-3-phosphocholine  (cytosol)

Subsystem: ricinoleate biosynthesis